One subsystem of EMBL GEMs Staphylococcus simulans FDAARGOS 124, a genome-scale metabolic model of Staphylococcus simulans FDAARGOS 124: 21 reactions and 23 genes.
The model file names no subsystems; reactions are grouped by the subsystem or pathway that their identifiers have in BiGG, VMH, KEGG or MetaCyc, so a group may be only a fragment of its pathway.

reaction | equation | compartment | EC | gene rule | PMID
Phosphoribosylaminoimidazole carboxylase (mutase rxn) | 5-amino-1-(5-phospho-D-ribosyl)imidazole-4-carboxylate <-> 5-phosphoribosyl-5-carboxyaminoimidazole | cytosol | 5.4.99.18 | purE | -
Aspartate carbamoyltransferase | L-Aspartate + Carbamoyl phosphate -> N-Carbamoyl-L-aspartate + H+ + Phosphate | cytosol | 2.1.3.2 | WP_002480617.1 | -
Dihydroorotase | (S)-Dihydroorotate + H2O <-> N-Carbamoyl-L-aspartate + H+ | cytosol | 3.5.2.3 | WP_002480618.1 | -
Dihydoorotic acid dehydrogenase  irreversible | (S)-Dihydroorotate + O2 -> Hydrogen peroxide + Orotate | cytosol | 1.3.99.11 | WP_002480621.1 and WP_002480622.1 | -
Orotate phosphoribosyltransferase | Orotidine 5'-phosphate + Diphosphate <-> Orotate + 5-Phospho-alpha-D-ribose 1-diphosphate | cytosol | 2.4.2.10 | pyrE | -
Glutamine phosphoribosyldiphosphate amidotransferase | L-Glutamine + H2O + 5-Phospho-alpha-D-ribose 1-diphosphate -> L-Glutamate + Diphosphate + 5-Phospho-beta-D-ribosylamine | cytosol | 2.4.2.14 | purF | -
Phosphoribosylglycinamide synthase | ATP + Glycine + 5-Phospho-beta-D-ribosylamine <-> ADP + N1-(5-Phospho-D-ribosyl)glycinamide + H+ + Phosphate | cytosol | 6.3.4.13 | WP_002480504.1 | -
Phosphoribosylglycinamide formyltransferase | 10-Formyltetrahydrofolate + N1-(5-Phospho-D-ribosyl)glycinamide <-> N2-Formyl-N1-(5-phospho-D-ribosyl)glycinamide + H+ + 5,6,7,8-Tetrahydrofolate | cytosol | 2.1.2.2 | WP_002480502.1 | -
Phosphoribosylformylglycinamidine synthase | ATP + N2-Formyl-N1-(5-phospho-D-ribosyl)glycinamide + L-Glutamine + H2O -> ADP + 2-(Formamido)-N1-(5-phospho-D-ribosyl)acetamidine + L-Glutamate + H+ + Phosphate | cytosol | 6.3.5.3 | purS and purQ and purL | -
Phosphoribosylaminoimidazole synthase | ATP + 2-(Formamido)-N1-(5-phospho-D-ribosyl)acetamidine -> ADP + 5-amino-1-(5-phospho-D-ribosyl)imidazole + 2 H+ + Phosphate | cytosol | 6.3.3.1 | WP_061054794.1 | -
Phosphoribosylaminoimidazole carboxylase | 5-amino-1-(5-phospho-D-ribosyl)imidazole + ATP + Bicarbonate -> 5-phosphoribosyl-5-carboxyaminoimidazole + ADP + H+ + Phosphate | cytosol | 6.3.4.18 | purK | -
Phosphoribosylaminoimidazolecarboxamide formyltransferase | 10-Formyltetrahydrofolate + 5-Amino-1-(5-Phospho-D-ribosyl)imidazole-4-carboxamide <-> 5-Formamido-1-(5-phospho-D-ribosyl)imidazole-4-carboxamide + 5,6,7,8-Tetrahydrofolate | cytosol | 2.1.2.3 | purH | -
IMP cyclohydrolase | H2O + IMP <-> 5-Formamido-1-(5-phospho-D-ribosyl)imidazole-4-carboxamide | cytosol | 3.5.4.10 | purH | -
Orotidine-5'-phosphate decarboxylase | H+ + Orotidine 5'-phosphate -> CO2 + UMP | cytosol | 4.1.1.23 | pyrF | -
Phosphoribosylaminoimidazolesuccinocarboxamide synthase | 5-amino-1-(5-phospho-D-ribosyl)imidazole-4-carboxylate + L-Aspartate + ATP -> (S)-2-[5-Amino-1-(5-phospho-D-ribosyl)imidazole-4-carboxamido]succinate + ADP + H+ + Phosphate | cytosol | 6.3.2.6 | purC or MUA87_RS07395 | -
Adenylosuccinate lyase | (S)-2-[5-Amino-1-(5-phospho-D-ribosyl)imidazole-4-carboxamido]succinate <-> 5-Amino-1-(5-Phospho-D-ribosyl)imidazole-4-carboxamide + Fumarate | cytosol | 4.3.2.2 | purB | -
Adenylsuccinate lyase | N6-(1,2-Dicarboxyethyl)-AMP <-> AMP + Fumarate | cytosol | 4.3.2.2 | purB | -
Adenylosuccinate synthase | L-Aspartate + GTP + IMP -> N6-(1,2-Dicarboxyethyl)-AMP + GDP + 2 H+ + Phosphate | cytosol | 6.3.4.4 | WP_002480281.1 | -
GMP reductase | GMP + 2 H+ + Nicotinamide adenine dinucleotide phosphate - reduced -> IMP + Nicotinamide adenine dinucleotide phosphate + Ammonium | cytosol | 1.7.1.7 | guaC | -
IMP dehydrogenase | H2O + IMP + Nicotinamide adenine dinucleotide -> H+ + Nicotinamide adenine dinucleotide - reduced + Xanthosine 5'-phosphate | cytosol | 1.1.1.205 | guaB | -
GMP synthase | ATP + L-Glutamine + H2O + Xanthosine 5'-phosphate -> AMP + L-Glutamate + GMP + 2 H+ + Diphosphate | cytosol | 6.3.5.2 | guaA | -

Subsystem: Purine and Pyrimidine Biosynthesis